Glutathione metabolism in an organism or community that the file does not name
Subsystem of Model Exported from COBRA Toolbox (emilpaulitz/PCM), a genome-scale metabolic model of an organism or community that the file does not name. It holds 10 reactions and 7 genes.

reaction | equation | compartment | EC | gene rule | PMID
R00115: glutathione:NADP+ oxidoreductase | NADPH + H+, proton + Glutathione disulfide + 0.28052 prot_G00690 -> NADP+ + 2 Glutathione | chloroplast | 1.8.1.7 | ATAre_1_3G49690 | -
R00274: glutathione:hydrogen-peroxide oxidoreductase | Hydrogen peroxide + 2 Glutathione + 0.0106857 prot_Q9SZ54 -> 2 H2O, water + Glutathione disulfide | chloroplast | 1.11.1.9 | At4g31870 | -
R00494: glutathione gamma-glutamylaminopeptidase | H2O, water + Glutathione + 0.448197 prot_standard -> Glutamate + Cys-Gly | chloroplast | 3.4.19.13 | - | -
R00894: L-glutamate:L-cysteine gamma-ligase (ADP-forming) | Adenosine 5-triphosphate + Glutamate + Cysteine + 2.04869 prot_G01124 -> Adenosine 5-diphosphate + Orthophosphate + gamma-L-Glutamyl-L-cysteine | chloroplast | 6.3.2.2 | ATAre_1_4G29780 | -
R00497: gamma-L-glutamyl-L-cysteine:glycine ligase (ADP-forming) | Adenosine 5-triphosphate + Glycine + gamma-L-Glutamyl-L-cysteine + 1.06773 prot_P46416 -> Adenosine 5-diphosphate + Orthophosphate + Glutathione + 2 H+, proton | chloroplast | 6.3.2.3 | At5g27380 | -
R01108: glutathione:dehydroascorbate oxidoreductase | 2 Glutathione + Dehydroascorbate + 7.93404e-05 prot_Q8LE52 -> Ascorbate + Glutathione disulfide | chloroplast | 1.8.5.1 | At5g16710 | -
R00899_EXP_1: L-cysteinylglycine dipeptidase | H2O, water + Cys-Gly + 0.143914 prot_Q8RX72 -> Glycine + Cysteine | chloroplast | 3.4.11.1, 3.4.11.2, 3.4.11.23, 3.4.13.- | At4g30910 | -
R00899_EXP_2: L-cysteinylglycine dipeptidase | H2O, water + Cys-Gly + 0.143954 prot_Q944P7 -> Glycine + Cysteine | chloroplast | 3.4.11.1, 3.4.11.2, 3.4.11.23, 3.4.13.- | At4g30920 | -
R00267: Isocitrate:NADP+ oxidoreductase (decarboxylating) | NADP+ + Isocitrate + 0.448197 prot_standard -> NADPH + alpha-Ketoglutarate, 2-Oxoglutarate + CO2, carbon dioxide | chloroplast | 1.1.1.42 | - | -
R00267_REV: Isocitrate:NADP+ oxidoreductase (decarboxylating) (reversible) | NADPH + alpha-Ketoglutarate, 2-Oxoglutarate + CO2, carbon dioxide + 0.448197 prot_standard -> NADP+ + Isocitrate | chloroplast | 1.1.1.42 | - | -